workspaceFinalTests12thSep (franciscozorrilla/Chalmers-iGEM2018): Keratan sulfate biosynthesis
Organism: an organism or community that the file does not name
59 reactions and 22 genes.

1. HMR_7335, EC 2.4.99.6
   CMP-N-acetylneuraminate + l2fn2m2masn -> CMP + keratan sulfate I biosynthesis, precursor 1  (system)
   Genes: ST3GAL4 or ST3GAL3

2. HMR_7336
   keratan sulfate I biosynthesis, precursor 1 + UDP-N-acetylglucosamine -> keratan sulfate I biosynthesis, precursor 2 + UDP  (system)
   Genes: B3GNT7 or B3GNT2 or B4GAT1 or B3GNTL1 or B3GNT4 or B3GNT8 or B3GNT3

3. HMR_7337
   keratan sulfate I biosynthesis, precursor 2 + UDP-galactose -> keratan sulfate I biosynthesis, precursor 3 + UDP  (system)
   Genes: B4GALT1 or B4GALT2 or B4GALT5 or B4GALT3

4. HMR_7338
   keratan sulfate I biosynthesis, precursor 3 + UDP-N-acetylglucosamine -> keratan sulfate I biosynthesis, precursor 4 + UDP  (system)
   Genes: B3GNT7 or B3GNT2 or B4GAT1 or B3GNTL1 or B3GNT4 or B3GNT8 or B3GNT3

5. HMR_7339, EC 2.8.2.-
   keratan sulfate I biosynthesis, precursor 4 + PAPS -> keratan sulfate I biosynthesis, precursor 5 + PAP  (system)
   Genes: CHST5 or CHST4 or CHST2 or CHST6

6. HMR_7340
   keratan sulfate I biosynthesis, precursor 5 + UDP-galactose -> keratan sulfate I biosynthesis, precursor 6 + UDP  (system)
   Genes: B4GALT1 or B4GALT2 or B4GALT5 or B4GALT3

7. HMR_7341
   keratan sulfate I biosynthesis, precursor 6 + UDP-N-acetylglucosamine -> keratan sulfate I biosynthesis, precursor 7 + UDP  (system)
   Genes: B3GNT7 or B3GNT2 or B4GAT1 or B3GNTL1 or B3GNT4 or B3GNT8 or B3GNT3

8. HMR_7342, EC 2.8.2.-
   keratan sulfate I biosynthesis, precursor 7 + PAPS -> keratan sulfate I biosynthesis, precursor 8 + PAP  (system)
   Genes: CHST5 or CHST4 or CHST2 or CHST6

9. HMR_7343
   keratan sulfate I biosynthesis, precursor 8 + UDP-galactose -> keratan sulfate I biosynthesis, precursor 9 + UDP  (system)
   Genes: B4GALT1 or B4GALT2 or B4GALT5 or B4GALT3

10. HMR_7344
   keratan sulfate I biosynthesis, precursor 9 + UDP-N-acetylglucosamine -> keratan sulfate I biosynthesis, precursor 10 + UDP  (system)
   Genes: B3GNT7 or B3GNT2 or B4GAT1 or B3GNTL1 or B3GNT4 or B3GNT8 or B3GNT3

11. HMR_7345, EC 2.8.2.-
   keratan sulfate I biosynthesis, precursor 10 + PAPS -> keratan sulfate I biosynthesis, precursor 11 + PAP  (system)
   Genes: CHST5 or CHST4 or CHST2 or CHST6

12. HMR_7346
   keratan sulfate I biosynthesis, precursor 11 + UDP-galactose -> keratan sulfate I biosynthesis, precursor 12 + UDP  (system)
   Genes: B4GALT1 or B4GALT2 or B4GALT5 or B4GALT3

13. HMR_7347
   keratan sulfate I biosynthesis, precursor 12 + UDP-N-acetylglucosamine -> keratan sulfate I biosynthesis, precursor 13 + UDP  (system)
   Genes: B3GNT7 or B3GNT2 or B4GAT1 or B3GNTL1 or B3GNT4 or B3GNT8 or B3GNT3

14. HMR_7348, EC 2.8.2.-
   keratan sulfate I biosynthesis, precursor 13 + PAPS -> keratan sulfate I biosynthesis, precursor 14 + PAP  (system)
   Genes: CHST5 or CHST4 or CHST2 or CHST6

15. HMR_7349
   keratan sulfate I biosynthesis, precursor 14 + UDP-galactose -> keratan sulfate I biosynthesis, precursor 15 + UDP  (system)
   Genes: B4GALT1 or B4GALT2 or B4GALT5 or B4GALT3

16. HMR_7350
   keratan sulfate I biosynthesis, precursor 15 + UDP-N-acetylglucosamine -> keratan sulfate I biosynthesis, precursor 16 + UDP  (system)
   Genes: B3GNT7 or B3GNT2 or B4GAT1 or B3GNTL1 or B3GNT4 or B3GNT8 or B3GNT3

17. HMR_7351, EC 2.8.2.-
   keratan sulfate I biosynthesis, precursor 16 + PAPS -> keratan sulfate I biosynthesis, precursor 17 + PAP  (system)
   Genes: CHST5 or CHST4 or CHST2 or CHST6

18. HMR_7352
   keratan sulfate I biosynthesis, precursor 17 + UDP-galactose -> keratan sulfate I biosynthesis, precursor 18 + UDP  (system)
   Genes: B4GALT1 or B4GALT2 or B4GALT5 or B4GALT3

19. HMR_7353
   keratan sulfate I biosynthesis, precursor 18 + UDP-N-acetylglucosamine -> keratan sulfate I biosynthesis, precursor 19 + UDP  (system)
   Genes: B3GNT7 or B3GNT2 or B4GAT1 or B3GNTL1 or B3GNT4 or B3GNT8 or B3GNT3

20. HMR_7354, EC 2.8.2.-
   keratan sulfate I biosynthesis, precursor 19 + PAPS -> keratan sulfate I biosynthesis, precursor 20 + PAP  (system)
   Genes: CHST5 or CHST4 or CHST2 or CHST6

21. HMR_7355
   keratan sulfate I biosynthesis, precursor 20 + UDP-galactose -> keratan sulfate I biosynthesis, precursor 21 + UDP  (system)
   Genes: B4GALT1 or B4GALT2 or B4GALT5 or B4GALT3

22. HMR_7356
   keratan sulfate I biosynthesis, precursor 21 + UDP-N-acetylglucosamine -> keratan sulfate I biosynthesis, precursor 22 + UDP  (system)
   Genes: B3GNT7 or B3GNT2 or B4GAT1 or B3GNTL1 or B3GNT4 or B3GNT8 or B3GNT3

23. HMR_7357, EC 2.8.2.-
   keratan sulfate I biosynthesis, precursor 22 + PAPS -> keratan sulfate I biosynthesis, precursor 23 + PAP  (system)
   Genes: CHST5 or CHST4 or CHST2 or CHST6

24. HMR_7358
   keratan sulfate I biosynthesis, precursor 23 + UDP-galactose -> keratan sulfate I biosynthesis, precursor 24 + UDP  (system)
   Genes: B4GALT1 or B4GALT2 or B4GALT5 or B4GALT3

25. HMR_7359
   keratan sulfate I biosynthesis, precursor 24 + UDP-N-acetylglucosamine -> keratan sulfate I biosynthesis, precursor 25 + UDP  (system)
   Genes: B3GNT7 or B3GNT2 or B4GAT1 or B3GNTL1 or B3GNT4 or B3GNT8 or B3GNT3

26. HMR_7360, EC 2.8.2.-
   keratan sulfate I biosynthesis, precursor 25 + PAPS -> keratan sulfate I biosynthesis, precursor 26 + PAP  (system)
   Genes: CHST5 or CHST4 or CHST2 or CHST6

27. HMR_7361
   keratan sulfate I biosynthesis, precursor 26 + UDP-galactose -> keratan sulfate I biosynthesis, precursor 27 + UDP  (system)
   Genes: B4GALT1 or B4GALT2 or B4GALT5 or B4GALT3

28. HMR_7362
   keratan sulfate I biosynthesis, precursor 27 + UDP-N-acetylglucosamine -> keratan sulfate I biosynthesis, precursor 28 + UDP  (system)
   Genes: B3GNT7 or B3GNT2 or B4GAT1 or B3GNTL1 or B3GNT4 or B3GNT8 or B3GNT3

29. HMR_7363, EC 2.8.2.-
   keratan sulfate I biosynthesis, precursor 28 + PAPS -> keratan sulfate I biosynthesis, precursor 29 + PAP  (system)
   Genes: CHST5 or CHST4 or CHST2 or CHST6

30. HMR_7364
   keratan sulfate I biosynthesis, precursor 29 + UDP-galactose -> keratan sulfate I biosynthesis, precursor 30 + UDP  (system)
   Genes: B4GALT1 or B4GALT2 or B4GALT5 or B4GALT3

31. HMR_7365
   keratan sulfate I biosynthesis, precursor 30 + UDP-N-acetylglucosamine -> keratan sulfate I biosynthesis, precursor 31 + UDP  (system)
   Genes: B3GNT7 or B3GNT2 or B4GAT1 or B3GNTL1 or B3GNT4 or B3GNT8 or B3GNT3

32. HMR_7366, EC 2.8.2.-
   keratan sulfate I biosynthesis, precursor 31 + PAPS -> keratan sulfate I biosynthesis, precursor 32 + PAP  (system)
   Genes: CHST5 or CHST4 or CHST2 or CHST6

33. HMR_7367
   keratan sulfate I biosynthesis, precursor 32 + UDP-galactose -> keratan sulfate I biosynthesis, precursor 33 + UDP  (system)
   Genes: B4GALT1 or B4GALT2 or B4GALT5 or B4GALT3

34. HMR_7368
   keratan sulfate I biosynthesis, precursor 33 + UDP-N-acetylglucosamine -> keratan sulfate I biosynthesis, precursor 34 + UDP  (system)
   Genes: B3GNT7 or B3GNT2 or B4GAT1 or B3GNTL1 or B3GNT4 or B3GNT8 or B3GNT3

35. HMR_7369, EC 2.8.2.-
   keratan sulfate I biosynthesis, precursor 34 + PAPS -> keratan sulfate I biosynthesis, precursor 35 + PAP  (system)
   Genes: CHST5 or CHST4 or CHST2 or CHST6

36. HMR_7370
   keratan sulfate I biosynthesis, precursor 35 + UDP-galactose -> keratan sulfate I biosynthesis, precursor 36 + UDP  (system)
   Genes: B4GALT1 or B4GALT2 or B4GALT5 or B4GALT3

37. HMR_7371, EC 2.8.2.17, 2.8.2.21
   keratan sulfate I biosynthesis, precursor 36 + PAPS -> keratan sulfate I + PAP  (system)
   Genes: CHST3 or CHST7 or CHST1

38. HMR_7442, EC 2.4.99.4
   CMP-N-acetylneuraminate + core 2 -> CMP + keratan sulfate II biosynthesis, precursor 1  (system)
   Genes: ST3GAL1 or ST3GAL4 or ST3GAL2

39. HMR_7443
   keratan sulfate II biosynthesis, precursor 1 + UDP-galactose -> keratan sulfate II biosynthesis, precursor 2 + UDP  (system)
   Genes: B4GALT1 or B4GALT2 or B4GALT5 or B4GALT3

40. HMR_7444
   keratan sulfate II biosynthesis, precursor 2 + UDP-N-acetylglucosamine -> keratan sulfate II biosynthesis, precursor 3 + UDP  (system)
   Genes: B3GNT7 or B3GNT2 or B4GAT1 or B3GNTL1 or B3GNT4 or B3GNT8 or B3GNT3

41. HMR_7445
   keratan sulfate II biosynthesis, precursor 3 + UDP-galactose -> keratan sulfate II biosynthesis, precursor 4 + UDP  (system)
   Genes: B4GALT1 or B4GALT2 or B4GALT5 or B4GALT3

42. HMR_7446
   keratan sulfate II biosynthesis, precursor 4 + UDP-N-acetylglucosamine -> keratan sulfate II biosynthesis, precursor 5 + UDP  (system)
   Genes: B3GNT7 or B3GNT2 or B4GAT1 or B3GNTL1 or B3GNT4 or B3GNT8 or B3GNT3

43. HMR_7447, EC 2.8.2.-
   keratan sulfate II biosynthesis, precursor 5 + PAPS -> keratan sulfate II biosynthesis, precursor 6 + PAP  (system)
   Genes: CHST5 or CHST4 or CHST2 or CHST6

44. HMR_7448
   keratan sulfate II biosynthesis, precursor 6 + UDP-galactose -> keratan sulfate II biosynthesis, precursor 7 + UDP  (system)
   Genes: B4GALT1 or B4GALT2 or B4GALT5 or B4GALT3

45. HMR_7449
   keratan sulfate II biosynthesis, precursor 7 + UDP-N-acetylglucosamine -> keratan sulfate II biosynthesis, precursor 8 + UDP  (system)
   Genes: B3GNT7 or B3GNT2 or B4GAT1 or B3GNTL1 or B3GNT4 or B3GNT8 or B3GNT3

46. HMR_7450, EC 2.8.2.-
   keratan sulfate II biosynthesis, precursor 8 + PAPS -> keratan sulfate II biosynthesis, precursor 9 + PAP  (system)
   Genes: CHST5 or CHST4 or CHST2 or CHST6

47. HMR_7451
   keratan sulfate II biosynthesis, precursor 9 + UDP-galactose -> keratan sulfate II biosynthesis, precursor 10 + UDP  (system)
   Genes: B4GALT1 or B4GALT2 or B4GALT5 or B4GALT3

48. HMR_7452, EC 2.8.2.17, 2.8.2.21
   keratan sulfate II biosynthesis, precursor 10 + PAPS -> keratan sulfate II (core 2-linked) + PAP  (system)
   Genes: CHST3 or CHST7 or CHST1

49. HMR_7471
   core 4 + 2 UDP-galactose -> keratan sulfate II (core 4-linked), biosynthesis, precursor 1 + 2 UDP  (system)
   Genes: B4GALT1 or B4GALT2 or B4GALT5 or B4GALT3

50. HMR_7472, EC 2.4.99.4
   CMP-N-acetylneuraminate + keratan sulfate II (core 4-linked), biosynthesis, precursor 1 -> CMP + keratan sulfate II (core 4-linked), biosynthesis, precursor 2  (system)
   Genes: ST3GAL1 or ST3GAL4 or ST3GAL2

51. HMR_7473
   keratan sulfate II (core 4-linked), biosynthesis, precursor 2 + UDP-N-acetylglucosamine -> keratan sulfate II (core 4-linked), biosynthesis, precursor 3 + UDP  (system)
   Genes: B3GNT7 or B3GNT2 or B4GAT1 or B3GNTL1 or B3GNT4 or B3GNT8 or B3GNT3

52. HMR_7474
   keratan sulfate II (core 4-linked), biosynthesis, precursor 3 + UDP-galactose -> keratan sulfate II (core 4-linked), biosynthesis, precursor 4 + UDP  (system)
   Genes: B4GALT1 or B4GALT2 or B4GALT5 or B4GALT3

53. HMR_7475
   keratan sulfate II (core 4-linked), biosynthesis, precursor 4 + UDP-N-acetylglucosamine -> keratan sulfate II (core 4-linked), biosynthesis, precursor 5 + UDP  (system)
   Genes: B3GNT7 or B3GNT2 or B4GAT1 or B3GNTL1 or B3GNT4 or B3GNT8 or B3GNT3

54. HMR_7476, EC 2.8.2.-
   keratan sulfate II (core 4-linked), biosynthesis, precursor 5 + PAPS -> keratan sulfate II (core 4-linked), biosynthesis, precursor 6 + PAP  (system)
   Genes: CHST5 or CHST4 or CHST2 or CHST6

55. HMR_7477
   keratan sulfate II (core 4-linked), biosynthesis, precursor 6 + UDP-galactose -> keratan sulfate II (core 4-linked), biosynthesis, precursor 7 + UDP  (system)
   Genes: B4GALT1 or B4GALT2 or B4GALT5 or B4GALT3

56. HMR_7478
   keratan sulfate II (core 4-linked), biosynthesis, precursor 7 + UDP-N-acetylglucosamine -> keratan sulfate II (core 4-linked), biosynthesis, precursor 8 + UDP  (system)
   Genes: B3GNT7 or B3GNT2 or B4GAT1 or B3GNTL1 or B3GNT4 or B3GNT8 or B3GNT3

57. HMR_7479, EC 2.8.2.-
   keratan sulfate II (core 4-linked), biosynthesis, precursor 8 + PAPS -> keratan sulfate II (core 4-linked), biosynthesis, precursor 9 + PAP  (system)
   Genes: CHST5 or CHST4 or CHST2 or CHST6

58. HMR_7480
   keratan sulfate II (core 4-linked), biosynthesis, precursor 9 + UDP-galactose -> keratan sulfate II (core 4-linked), biosynthesis, precursor 10 + UDP  (system)
   Genes: B4GALT1 or B4GALT2 or B4GALT5 or B4GALT3

59. HMR_7481, EC 2.8.2.17, 2.8.2.21
   keratan sulfate II (core 4-linked), biosynthesis, precursor 10 + PAPS -> keratan sulfate II (core 4-linked) + PAP  (system)
   Genes: CHST3 or CHST7 or CHST1